UDP-N-acetyl-D-glucosamine biosynthesis I in an organism or community that the file does not name
Subsystem of Generated by homology with MetaCyc database (JunGeng/Microbiota-D3), a genome-scale metabolic model of an organism or community that the file does not name. It holds 4 reactions and 4 genes.

1. phosphohexose isomerase;phosphoglucose isomerase;glucose-6-phosphate isomerase;Glucose-6-phosphate isomerase;glucose 6-phosphate isomerase, EC 5.3.1.9
   D-glucose-6-phosphate <=> beta-D-fructofuranose 6-phosphate  (system)
   Genes: WP_041253778.1

2. glutamine:fructose-6-phosphate amidotransferase;D-glucosamine-6-phosphate synthase;glutaminemdashfructose-6-phosphate transaminase;glucosamine:fructose-6-phosphate aminotransferase;L-glutaminemdashD-fructose-6-phosphate aminotransferase;glucosamine-fructose-6-phosphate aminotransferase, EC 2.6.1.16
   beta-D-fructofuranose 6-phosphate + L-glutamine <=> D-Glucosamine phosphate + L-glutamate  (system)
   Genes: WP_012741712.1

3. phosphoglucosamine mutase, EC 5.4.2.10
   D-Glucosamine phosphate <=> alpha-D-glucosamine 1-phosphate  (system)
   Genes: WP_012743530.1

4. UDP-N-acetylglucosamine pyrophosphorylase;N-acetylglucosamine-1-phosphate uridylyltransferase;N-acetylglucosamine-1-phosphate uridyltransferase;UDP-N-acetylglucosamine diphosphorylase, EC 2.7.7.23
   N-acetyl-alpha-D-glucosamine 1-phosphate + H+ + UTP => diphosphate + UDP-N-acetyl-alpha-D-glucosamine  (system)
   Genes: WP_012743430.1